A KEGG organism pathway
Organism: Thalassolituus oleivorans R6-15 (Prokaryotes > Bacteria > other Gammaproteobacteria > Thalassolituus)
The steps and any description are KEGG's general ones. This genome's genes are matched to them by orthology.

Interactions and regulation (reference wiring, genes placed by orthology):
  Key: -> activation, -| inhibition, => induced expression, =| repressed expression, --- binding, -+- dissociation, ..> indirect effect, -/- lost interaction, ... state change.
  Orthophosphate is linked to R615_00750 [phoR]/R615_00795 [phoR] (relation type not given)
  R615_00750 [phoR]/R615_00795 [phoR] -> R615_00755 [phoB]/R615_00800 [phoB] (phosphorylation)
  R615_00755 [phoB]/R615_00800 [phoB] => R615_14270 [ALP]
  R615_05345 [rstB] -> R615_05340 [rstA] (phosphorylation)
  R615_16965 [cpxA] -> R615_16970 [cpxR]/R615_15740 [cpxR] (phosphorylation)
  R615_16970 [cpxR]/R615_15740 [cpxR] => R615_12785 [degP]
  R615_14630 [csrA] => R615_12745 [barA]
  R615_12745 [barA] -> R615_08740 [uvrY] (phosphorylation)
  Copper is linked to R615_08980 [cusS] (relation type not given)
  R615_08980 [cusS] -> R615_08975 [cusR] (phosphorylation)
  R615_08975 [cusR] => R615_09010 [cusB]/R615_02925 [cusB]; R615_09005 [cusA]/R615_02930 [cusA]
  Nitrogen is linked to R615_02895 [glnL] (relation type not given)
  R615_02895 [glnL] -> glnG (phosphorylation)
  glnG => glnA/R615_10150 [glnA]/R615_05635 [glnA]
  R615_03355 [pilS] -> the complex of R615_03350 [pilR] + R615_02120 [rpoN] (phosphorylation)
  the complex of R615_03350 [pilR] + R615_02120 [rpoN] => R615_13945 [pilA]
  the complex of R615_01260 [pilJ] + R615_01270 [chpA] + R615_01255 [pilI] -> R615_01245 [pilG]; R615_01250 [pilH] (phosphorylation)
  the complex of R615_05135 [cheA]/R615_05260 [cheA] + R615_05355 [aer] group (R615_05355 [aer], R615_09745 [mcp], R615_09775 [mcp], R615_05860 [mcp], R615_01425 [mcp], R615_06020 [mcp], R615_10570 [mcp], R615_13575 [mcp], R615_01640 [mcp], R615_13865 [mcp], R615_02935 [mcp], R615_08695 [mcp]) + R615_05280 [cheW]/R615_05285 [cheW] -> R615_05130 [cheY]/R615_05250 [cheY]; R615_05160 [cheB]/R615_05265 [cheB]; R615_04730 [cheV]/R615_10040 [cheV] (phosphorylation)
  R615_05160 [cheB]/R615_05265 [cheB] -| R615_05355 [aer] group (demethylation)
  R615_04735 [cheR]/R615_05150 [cheR] -> R615_05355 [aer] group (methylation)
  R615_01270 [chpA] -> R615_01275 [chpB] (phosphorylation)
  R615_01275 [chpB] -| R615_01260 [pilJ] (demethylation)
  R615_01265 [pilK] -> R615_01260 [pilJ] (methylation)
  R615_17215 [algZ] -> R615_17210 [algR] (phosphorylation)
  R615_05075 [flrA] => R615_05085 [flrB]
  R615_05085 [flrB] -> R615_05090 [flrC] (phosphorylation)
  R615_02120 [rpoN] => R615_05085 [flrB]
  R615_01550 [regB] -> R615_01545 [regA] (phosphorylation)
  R615_01545 [regA] => R615_08875 [UQCRFS1]/R615_01890 [UQCRFS1]; R615_01895 [CYTB]; R615_01900 [CYC1]; R615_07740 [ccoN]; R615_07735 [ccoO]; R615_07730 [ccoQ]; R615_07725 [ccoP]; R615_16015 [cydA]; R615_16010 [cydB]; R615_16005 [cydX]
  R615_05895 [two-component system, sensor histidine kinase] group (R615_05895 [two-component system, sensor histidine kinase], R615_16995 [two-component system, sensor histidine kinase], R615_09635 [two-component system, sensor histidine kinase], R615_14085 [two-component system, sensor histidine kinase]) -> R615_05175 [hptB] (phosphorylation)
  R615_05175 [hptB] -> R615_05170 [hsbR] (phosphorylation)
  R615_05170 [hsbR] -| R615_05165 [hsbA] (phosphorylation)
  R615_05165 [hsbA] -| R615_04720 [flgM]
  R615_04720 [flgM] -| R615_05245 [fliA]

Genes:
  R615_00750: histidine kinase [K07636; EC 2.7.13.3]
  R615_00795: histidine kinase [K07636; EC 2.7.13.3]
  R615_00755: chemotaxis protein CheY [K07657]
  R615_00800: chemotaxis protein CheY [K07657]
  R615_14270: alkaline phosphatase [K01077; EC 3.1.3.1]
  R615_14885: alkaline phosphatase [K01113; EC 3.1.3.1]
  R615_06700: hypothetical protein [K01113; EC 3.1.3.1]
  R615_12970: metallophosphatase [K01113; EC 3.1.3.1]
  R615_00720: phosphate ABC transporter substrate-binding protein [K02040]
  R615_07645: membrane protein [K02040]
  R615_16965: histidine kinase [K07640; EC 2.7.13.3]
  R615_16970: transcriptional regulator [K07662]
  R615_15740: chemotaxis protein CheY [K07662]
  R615_05345: sensor histidine kinase [K07639; EC 2.7.13.3]
  R615_05340: transcriptional regulator [K07661]
  R615_12785: serine peptidase [K04771; EC 3.4.21.107]
  R615_08980: histidine kinase [K07644; EC 2.7.13.3]
  R615_08975: transcriptional regulator [K07665]
  R615_09010: cation transporter [K07798]
  R615_02925: hypothetical protein [K07798]
  R615_09005: cation transporter [K07787]
  R615_02930: cation transporter [K07787]
  R615_05030: flagellin [K02406]
  R615_05245: RNA polymerase sigma 70 [K02405]
  R615_14290: flagellar motor protein MotA [K02556]
  R615_02440: flagellar motor protein MotA [K02556]
  R615_15150: flagellar motor protein PomA [K02556]
  R615_03595: hypothetical protein [K19611]
  R615_17215: histidine kinase [K08082; EC 2.7.13.3]
  R615_17210: chemotaxis protein CheY [K08083]
  R615_12745: histidine kinase [K07678; EC 2.7.13.3]
  R615_08740: chemotaxis protein CheY [K07689]
  R615_14630: carbon storage regulator [K03563]
  R615_03515: fatty acid desaturase [K10255; EC 1.14.19.23, 1.14.19.45]
  glnD (R615_05450): PII uridylyl-transferase [K00990; EC 2.7.7.59]
  R615_02895: sensor histidine kinase [K07708; EC 2.7.13.3]
  glnG (R615_02890): nitrogen regulation protein NR(I) [K07712]
  glnA (R615_16940): glutamine synthetase [K01915; EC 6.3.1.2]
  R615_10150: glutamine synthetase [K01915; EC 6.3.1.2]
  R615_05635: glutamine synthetase [K01915; EC 6.3.1.2]
  R615_02625: Fis family transcriptional regulator [K07713]
  R615_13830: acetyl-CoA acetyltransferase [K00626; EC 2.3.1.9]
  R615_14245: acetyl-CoA acetyltransferase [K00626; EC 2.3.1.9]
  R615_11265: acetyl-CoA acetyltransferase [K00626; EC 2.3.1.9]
  R615_16580: acetyl-CoA acetyltransferase [K00626; EC 2.3.1.9]
  R615_03355: hypothetical protein [K02668; EC 2.7.13.3]
  R615_03350: chemotaxis protein CheY [K02667]
  R615_02120: RNA polymerase factor sigma-54 [K03092]
  R615_13945: pilin [K02650]
  R615_04735: chemotaxis protein CheR [K00575; EC 2.1.1.80]
  R615_05150: chemotaxis protein CheR [K00575; EC 2.1.1.80]
  R615_09745: methyl-accepting chemotaxis protein [K03406]
  R615_09775: hypothetical protein [K03406]
  R615_05860: hypothetical protein [K03406]
  R615_01425: methyl-accepting chemotaxis protein [K03406]
  R615_06020: hypothetical protein [K03406]
  R615_10570: methyl-accepting chemotaxis protein [K03406]
  R615_13575: hypothetical protein [K03406]
  R615_01640: hypothetical protein [K03406]
  R615_13865: hypothetical protein [K03406]
  R615_02935: hypothetical protein [K03406]
  R615_08695: methyl-accepting chemotaxis protein [K03406]
  R615_05355: hypothetical protein [K03776]
  R615_05280: chemotaxis protein CheW [K03408]
  R615_05285: chemotaxis protein CheW [K03408]
  R615_05135: chemotaxis protein [K03407; EC 2.7.13.3]
  R615_05260: chemotaxis protein CheA [K03407; EC 2.7.13.3]
  R615_05130: Fis family transcriptional regulator [K03413]
  R615_05250: chemotaxis protein CheY [K03413]
  R615_05160: chemotaxis protein [K03412; EC 3.1.1.61, 3.5.1.44]
  R615_05265: chemotaxis protein CheY [K03412; EC 3.1.1.61, 3.5.1.44]
  R615_04730: chemotaxis protein CheW [K03415]
  R615_10040: chemotaxis protein CheW [K03415]
  R615_01265: methyltransferase [K02661]
  R615_01260: chemotaxis protein [K02660]
  R615_01255: chemotaxis protein CheW [K02659]
  R615_01270: sensor histidine kinase [K06596]
  R615_01245: pilus response regulator PilG [K02657]
  R615_01250: chemotaxis protein CheY [K02658]
  R615_01275: chemotaxis protein CheB [K06597]
  R615_01280: chemotaxis protein CheW [K06598]
  R615_03960: TetR family transcriptional regulator [K10913]
  R615_16040: C4-dicarboxylate ABC transporter permease [K11689]
  R615_16045: C4-dicarboxylate ABC transporter [K11690]
  R615_05075: ATPase AAA [K10941]
  R615_05085: sensor histidine kinase [K10942; EC 2.7.13.3]
  R615_05090: Fis family transcriptional regulator [K10943]
  R615_14145: transcriptional regulator [K10914]
  R615_01550: hypothetical protein [K15011; EC 2.7.13.3]
  R615_01545: chemotaxis protein CheY [K15012]
  R615_08875: ubiquinol-cytochrome C reductase [K00411; EC 7.1.1.8]
  R615_01890: iron-sulfur protein [K00411; EC 7.1.1.8]
  R615_01895: cytochrome B [K00412]
  R615_01900: cytochrome C [K00413]
  R615_07740: cytochrome oxidase subunit I [K00404; EC 7.1.1.9]
  R615_07735: peptidase S41 [K00405]
  R615_07730: cytochrome oxidase [K00407]
  R615_07725: cytochrome CBB3 [K00406]
  R615_16015: cytochrome BD oxidase subunit I [K00425; EC 7.1.1.7]
  R615_16010: cytochrome BD oxidase subunit II [K00426; EC 7.1.1.7]
  R615_16005: membrane protein [K00424; EC 7.1.1.7]
  R615_00155: membrane protein [K12340]
  R615_08250: phosphotyrosine protein phosphatase [K25307; EC 3.1.3.48]
  R615_05895: hypothetical protein [K20974; EC 2.7.13.3]
  R615_16995: ATPase [K20974; EC 2.7.13.3]
  R615_09635: histidine kinase [K20974; EC 2.7.13.3]
  R615_14085: hypothetical protein [K20974; EC 2.7.13.3]
  R615_05175: hypothetical protein [K20976]
  R615_05170: chemotaxis protein CheY [K20977]
  R615_05165: anti-anti-sigma regulatory factor [K20978]
  R615_04720: anti-sigma-28 factor FlgM [K02398]

The pathway described above: Two-component system - Thalassolituus oleivorans R6-15
KEGG pathway tor02020
Class: Environmental Information Processing > Signal transduction
